Phenylalanine, tyrosine and tryptophan biosynthesis in Acinetobacter baumannii strain 470.1345
Subsystem of iCN718 strain model 470.1345, a genome-scale metabolic model of Acinetobacter baumannii strain 470.1345. It holds 25 reactions and 27 genes.

- D-Erythrose 4-phosphate + H2O + Phosphoenolpyruvate -> 2-Dehydro-3-deoxy-D-arabino-heptonate 7-phosphate + Phosphate in the cytosol. 3-deoxy-D-arabino-heptulosonate 7-phosphate synthetase (EC 2.5.1.54), encoded by ABAYE1658 or ABAYE1989.
- 2-Dehydro-3-deoxy-D-arabino-heptonate 7-phosphate -> 3-Dehydroquinate + Phosphate in the cytosol. 3-dehydroquinate synthase (EC 4.2.3.4), encoded by ABAYE0296.
- 3-Dehydroquinate <-> 3-Dehydroshikimate + H2O in the cytosol. 3-dehydroquinate dehydratase, irreversible (EC 4.2.1.10), encoded by ABAYE1539 or ABAYE1682.
- 3-Dehydroshikimate + H+ + NADPH -> NADP+ + Shikimate in the cytosol. Shikimate dehydrogenase (EC 1.1.1.25, 1.1.1.282), encoded by ABAYE0377.
- ATP C10H12N5O13P3 + Shikimate -> ADP C10H12N5O10P2 + H+ + Shikimate 5-phosphate in the cytosol. Shikimate kinase (EC 2.7.1.71), encoded by ABAYE0295.
- Phosphoenolpyruvate + Shikimate 5-phosphate -> 5-O-(1-Carboxyvinyl)-3-phosphoshikimate + Phosphate in the cytosol. 3-phosphoshikimate 1-carboxyvinyltransferase (EC 2.5.1.19), encoded by ABAYE1207.
- 5-O-(1-Carboxyvinyl)-3-phosphoshikimate -> Chorismate + Phosphate in the cytosol. Chorismate synthase (EC 4.2.3.5), encoded by ABAYE1953.
- Chorismate + L-Glutamine -> Anthranilate + L-Glutamate + H+ + Pyruvate in the cytosol. Anthranilate synthase (EC 4.1.3.27), encoded by ABAYE1123 or ABAYE3497.
- Anthranilate + 5-Phospho-alpha-D-ribose 1-diphosphate -> Diphosphate + N-(5-Phospho-D-ribosyl)anthranilate in the cytosol. Anthranilate phosphoribosyltransferase (EC 2.4.2.18), encoded by ABAYE1119.
- N-(5-Phospho-D-ribosyl)anthranilate -> 1-(2-Carboxyphenylamino)-1-deoxy-D-ribulose 5-phosphate in the cytosol. Phosphoribosylanthranilate isomerase (irreversible) (EC 5.3.1.24), encoded by ABAYE0607.
- 1-(2-Carboxyphenylamino)-1-deoxy-D-ribulose 5-phosphate + H+ -> C'-(3-Indolyl)-glycerol 3-phosphate + CO2 + H2O in the cytosol. Indole-3-glycerol-phosphate synthase (EC 4.1.1.48), encoded by ABAYE1118.
- C'-(3-Indolyl)-glycerol 3-phosphate + L-Serine -> Glyceraldehyde 3-phosphate + H2O + L-Tryptophan in the cytosol. Tryptophan synthase (indoleglycerol phosphate) (EC 4.2.1.20), encoded by ABAYE0608 or ABAYE0613 or ABAYE1955.
- C'-(3-Indolyl)-glycerol 3-phosphate <-> Glyceraldehyde 3-phosphate + Indole in the cytosol. Tryptophan synthase (indoleglycerol phosphate) (EC 4.1.2.8, 4.2.1.20), encoded by ABAYE0613.
- Indole + L-Serine -> H2O + L-Tryptophan in the cytosol. Tryptophan synthase (indole) (EC 4.2.1.122, 4.2.1.20), encoded by ABAYE0608 or ABAYE1955.
- 3-(4-Hydroxyphenyl)pyruvate + L-Glutamate -> 2-Oxoglutarate + L-Tyrosine in the cytosol. Tyrosine transaminase  irreversible (EC 2.6.1.1, 2.6.1.5, 2.6.1.57), encoded by ABAYE0951 or ABAYE3130 or ABAYE3795.
- ATP C10H12N5O13P3 + TRNA(Tyr) + L-Tyrosine -> AMP C10H12N5O7P + Diphosphate + L-Tyrosyl-tRNA(Tyr) in the cytosol. Tyrosyl-tRNA synthetase (EC 6.1.1.1), encoded by ABAYE0014.
- Chorismate + Ammonium -> Anthranilate + H2O + H+ + Pyruvate in the cytosol. Anthranilate synthase 2 (EC 4.1.3.27), encoded by ABAYE1123 or ABAYE3497.
- Chorismate <-> Prephenate in the cytosol. Chorismate mutase (EC 5.4.99.5), encoded by ABAYE1206 or ABAYE1477.
- H+ + Prephenate -> CO2 + H2O + Phenylpyruvate in the cytosol. Prephenate dehydratase (EC 4.2.1.51, 4.2.1.91), encoded by ABAYE1206.
- NAD+ + Prephenate -> 3-(4-Hydroxyphenyl)pyruvate + CO2 + NADH in the cytosol. Prephenate dehydrogenase (EC 1.3.1.12), encoded by ABAYE1207.
- Pyrroloquinoline-quinone + Shikimate <-> 3-Dehydroshikimate + 2 H+ + Reduced pyrroloquinoline-quinone in the cytosol. QSDH, encoded by ABAYE1685.
- 3-Dehydroshikimate <-> 3,4-Dihydroxybenzoate in the cytosol. Q3DHS, encoded by ABAYE1683.
- Pyrroloquinoline-quinone + Quinate <-> 3-Dehydroquinate + Reduced pyrroloquinoline-quinone in the cytosol. Quinate dehydrogenase  pyrroloquinoline quinone (EC 1.1.5.8, 1.1.99.25), encoded by ABAYE1685.
- L-Arogenate -> CO2 + H2O + L-Phenylalanine in the cytosol. L-Arogenate hydro-lyase (EC 4.2.1.51, 4.2.1.91), encoded by ABAYE1206.
- ATP C10H12N5O13P3 + L-Phenylalanine + TRNA(Phe) -> AMP C10H12N5O7P + L-Phenylalanyl-tRNA(Phe) + Diphosphate in the cytosol. Phenylalanyl-tRNA synthetase (EC 6.1.1.20), encoded by ABAYE3159 and ABAYE3160.